One carbon pool by folate in an organism or community that the file does not name
Subsystem of SRR9219891.asm1 (Gibbons-Lab/2021_microbiome_course_data), a genome-scale metabolic model of an organism or community that the file does not name. It holds 3 reactions and 6 genes.
The model file names no subsystems; reactions are grouped by the subsystem or pathway that their identifiers have in BiGG, VMH, KEGG or MetaCyc, so a group may be only a fragment of its pathway.

reaction | equation | compartment | EC | gene rule | PMID
Dihydrofolate reductase (NAD+) | 7,8-Dihydrofolate + H+ + Nicotinamide adenine dinucleotide - reduced → Nicotinamide adenine dinucleotide + 5,6,7,8-Tetrahydrofolate | cytosol | 1.5.1.3 | k141_61_29 or k141_76_68 | -
Glycine cleavage complex | S Aminomethyldihydrolipoylprotein CH6NS2X + 5,6,7,8-Tetrahydrofolate → Dihydrolipolprotein H2S2X + 5,10-Methylenetetrahydrofolate + Ammonium | cytosol | 2.1.2.10 | k141_61_86 or k141_61_88 or (k141_61_87 and k141_61_88) | -
FGFT_1 | N1-(5-Phospho-D-ribosyl)glycinamide + H2O + 5,10-Methenyltetrahydrofolate → N2-Formyl-N1-(5-phospho-D-ribosyl)glycinamide + 2 H+ + 5,6,7,8-Tetrahydrofolate | cytosol | - | k141_60_230 | -

Genes: k141_61_29, k141_76_68, k141_60_230, k141_61_86, k141_61_88, k141_61_87